Pathway: Exopolysaccharide biosynthesis - Bacillus subtilis PY79
KEGG pathway bsp00543
Organism: Bacillus subtilis PY79 (Prokaryotes > Bacteria > Bacilli > Bacillus)
Derived from the reference map by orthology, which does not show that the pathway is active here.
Only part of this genome's gene assignments is listed here.
Class: Metabolism > Glycan biosynthesis and metabolism

Genes:
- U712_00485: Serine acetyltransferase [K00640; EC 2.3.1.30]
- U712_17815: putative undecaprenyl-phosphate N-acetylglucosaminyl 1-phosphate transferase [K02851; EC 2.7.8.33, 2.7.8.35]
